Alanine, aspartate and glutamate metabolism - Achromobacter sp. AONIH1
KEGG pathway achr00250
Organism: Achromobacter sp. AONIH1 (Prokaryotes > Bacteria > Betaproteobacteria > Achromobacter)
Derived from the reference map by orthology, which does not show that the pathway is active here.
Class: Metabolism > Amino acid metabolism

[GABA (gamma-Aminobutyrate) shunt (module M00027, partly present)]
(1) L-Glutamate => 4-Aminobutanoate. Reaction R00261. No gene is listed for this step.
(2) 4-Aminobutanoate <=> Succinate semialdehyde. 4-Aminobutanoate + 2-Oxoglutarate <=> Succinate semialdehyde + L-Glutamate (R01648, EC 2.6.1.19). Catalysed by 4-aminobutyrate aminotransferase: C2U31_26020; 4-aminobutyrate aminotransferase / (S)-3-amino-2-methylpropionate transaminase / 5-aminovalerate transaminase: C2U31_27225.
(3) Succinate semialdehyde => Succinate. Succinate semialdehyde + NAD+ + H2O <=> Succinate + NADH + H+ (R00713, EC 1.2.1.16). Catalysed by succinate-semialdehyde dehydrogenase / glutarate-semialdehyde dehydrogenase: C2U31_04370, gabD (C2U31_26025). Alternatively: Succinate semialdehyde + NADP+ + H2O <=> Succinate + NADPH + H+ (R00714, EC 1.2.1.16, 1.2.1.79). Catalysed by succinate-semialdehyde dehydrogenase / glutarate-semialdehyde dehydrogenase: C2U31_04370, gabD.

[Further reactions]
- L-Glutamate <=> Ammonia + 2-Oxoglutarate. L-Glutamate + NAD+ + H2O <=> 2-Oxoglutarate + Ammonia + NADH + H+ (R00243, EC 1.4.1.3). Catalysed by glutamate dehydrogenase (NAD(P)+): C2U31_18545.
- L-Glutamate <=> Ammonia + 2-Oxoglutarate. L-Glutamate + NADP+ + H2O <=> 2-Oxoglutarate + Ammonia + NADPH + H+ (R00248, EC 1.4.1.13, 1.4.1.3, 1.4.1.4). Catalysed by glutamate dehydrogenase (NAD(P)+): C2U31_18545; glutamate dehydrogenase (NADP+): C2U31_03205; glutamate synthase (NADPH) large chain: C2U31_05995; glutamate synthase (NADPH) small chain: gltD (C2U31_05990).
- L-Glutamine + 2-Oxoglutarate => L-Glutamate. 2 L-Glutamate + NADP+ <=> L-Glutamine + 2-Oxoglutarate + NADPH + H+ (R00114, EC 1.4.1.13). Catalysed by glutamate synthase (NADPH) large chain: C2U31_05995; glutamate synthase (NADPH) small chain: gltD.
- L-Glutamate => L-Glutamine. ATP + L-Glutamate + Ammonia <=> ADP + Orthophosphate + L-Glutamine (R00253, EC 6.3.1.2). Catalysed by glutamine synthetase: C2U31_24020.
- L-Glutamine => Ammonia + L-Glutamate. L-Glutamine + H2O <=> L-Glutamate + Ammonia (R00256, EC 6.3.5.5). Catalysed by carbamoyl-phosphate synthase large subunit: carB (C2U31_27750); carbamoyl-phosphate synthase small subunit: C2U31_27755.
- L-Glutamine => Carbamoyl phosphate. 2 ATP + L-Glutamine + HCO3- + H2O <=> 2 ADP + Orthophosphate + L-Glutamate + Carbamoyl phosphate (R00575, EC 6.3.5.5). Catalysed by carbamoyl-phosphate synthase large subunit: carB; carbamoyl-phosphate synthase small subunit: C2U31_27755.
- L-Glutamine => D-Glucosamine 6-phosphate. L-Glutamine + D-Fructose 6-phosphate <=> L-Glutamate + D-Glucosamine 6-phosphate (R00768, EC 2.6.1.16). Catalysed by glutamine---fructose-6-phosphate transaminase (isomerizing): glmS (C2U31_06130).
- L-Glutamine => 5-Phosphoribosylamine. 5-Phosphoribosylamine + Diphosphate + L-Glutamate <=> L-Glutamine + 5-Phospho-alpha-D-ribose 1-diphosphate + H2O (R01072, EC 2.4.2.14). Catalysed by amidophosphoribosyltransferase: C2U31_18255.
- (S)-1-Pyrroline-5-carboxylate <=> L-Glutamate. (S)-1-Pyrroline-5-carboxylate + NAD+ + 2 H2O <=> L-Glutamate + NADH + H+ (R00707, EC 1.2.1.88). Catalysed by RHH-type transcriptional regulator, proline utilization regulon repressor / proline dehydrogenase / delta 1-pyrroline-5-carboxylate dehydrogenase: putA (C2U31_24320).
- (S)-1-Pyrroline-5-carboxylate <=> L-Glutamate. (S)-1-Pyrroline-5-carboxylate + NADP+ + 2 H2O <=> L-Glutamate + NADPH + H+ (R00708, EC 1.2.1.88). Catalysed by RHH-type transcriptional regulator, proline utilization regulon repressor / proline dehydrogenase / delta 1-pyrroline-5-carboxylate dehydrogenase: putA.
- L-Aspartate <=> Oxaloacetate. L-Aspartate + 2-Oxoglutarate <=> Oxaloacetate + L-Glutamate (R00355, EC 2.6.1.1). Catalysed by aspartate aminotransferase: C2U31_07800, C2U31_05205.
- L-Aspartate => Oxaloacetate. L-Aspartate + H2O + Oxygen <=> Oxaloacetate + Ammonia + Hydrogen peroxide (R00357, EC 1.4.3.16). Catalysed by L-aspartate oxidase: nadB (C2U31_09205).
- L-Asparagine => L-Aspartate. L-Asparagine + H2O <=> L-Aspartate + Ammonia (R00485, EC 3.5.1.1). Catalysed by L-asparaginase: C2U31_04610, C2U31_10715; L-asparaginase / beta-aspartyl-peptidase: C2U31_13260.
- L-Aspartate => Fumarate. L-Aspartate <=> Fumarate + Ammonia (R00490, EC 4.3.1.1). Catalysed by aspartate ammonia-lyase: aspA (C2U31_03540).
- L-Aspartate <=> D-Aspartate (R00491, EC 5.1.1.13). Catalysed by aspartate racemase: C2U31_20630.
- L-Aspartate <=> L-Asparagine. ATP + L-Aspartate + L-Glutamine + H2O <=> AMP + Diphosphate + L-Asparagine + L-Glutamate (R00578, EC 6.3.5.4). Catalysed by asparagine synthase (glutamine-hydrolysing): asnB (C2U31_00260).
- L-Aspartate => N6-(1,2-Dicarboxyethyl)-AMP. GTP + IMP + L-Aspartate <=> GDP + Orthophosphate + N6-(1,2-Dicarboxyethyl)-AMP (R01135, EC 6.3.4.4). Catalysed by adenylosuccinate synthase: C2U31_25340.
- N6-(1,2-Dicarboxyethyl)-AMP => Fumarate. N6-(1,2-Dicarboxyethyl)-AMP <=> Fumarate + AMP (R01083, EC 4.3.2.2). Catalysed by adenylosuccinate lyase: C2U31_15105.
- L-Aspartate => N-Carbamoyl-L-aspartate. Carbamoyl phosphate + L-Aspartate <=> Orthophosphate + N-Carbamoyl-L-aspartate (R01397, EC 2.1.3.2). Catalysed by aspartate carbamoyltransferase catalytic subunit: C2U31_07775, C2U31_14810.
- L-Aspartate => N-(L-Arginino)succinate. ATP + L-Citrulline + L-Aspartate <=> AMP + Diphosphate + N-(L-Arginino)succinate (R01954, EC 6.3.4.5). Catalysed by argininosuccinate synthase: C2U31_15505.
- N-(L-Arginino)succinate => Fumarate. N-(L-Arginino)succinate <=> Fumarate + L-Arginine (R01086, EC 4.3.2.1). Catalysed by argininosuccinate lyase: argH (C2U31_17575), C2U31_00665.
